HepG2_ecModel (SysBioChalmers/EnzymeConstrained_humanModels): Transport (part 32 of 67)
Organism: an organism or community that the file does not name
14305 reactions and 619 genes.
The model file names no subsystems; reactions are grouped by the subsystem or pathway that their identifiers have in BiGG, VMH, KEGG or MetaCyc, so a group may be only a fragment of its pathway.

6842. (No3) (HMR_2033No3)
   5.31632e-06 prot_P11511 [extracellular] + pmet_HMR_2033 [cytosol] → 19-oxoandrostenedione [cytosol] + 2 H2O [cytosol]

6843. (No4) (HMR_2033No4)
   2.26943e-06 prot_P04798 [extracellular] + pmet_HMR_2033 [cytosol] → 19-oxoandrostenedione [cytosol] + 2 H2O [cytosol]

6844. (No5) (HMR_2033No5)
   2.26943e-06 prot_P24462 [extracellular] + pmet_HMR_2033 [cytosol] → 19-oxoandrostenedione [cytosol] + 2 H2O [cytosol]

6845. (No6) (HMR_2033No6)
   2.26943e-06 prot_Q96SQ9 [extracellular] + pmet_HMR_2033 [cytosol] → 19-oxoandrostenedione [cytosol] + 2 H2O [cytosol]

6846. (No7) (HMR_2033No7)
   0.000606502 prot_Q9HBI6 [extracellular] + pmet_HMR_2033 [cytosol] → 19-oxoandrostenedione [cytosol] + 2 H2O [cytosol]

6847. (No8) (HMR_2033No8)
   2.26943e-06 prot_Q9HCS2 [extracellular] + pmet_HMR_2033 [cytosol] → 19-oxoandrostenedione [cytosol] + 2 H2O [cytosol]

6848. (No1) (HMR_2034No1)
   2.26943e-06 prot_P10635 [extracellular] + pmet_HMR_2034 [cytosol] → estrone [cytosol] + formate [cytosol] + H2O [cytosol]

6849. (No2) (HMR_2034No2)
   2.26943e-06 prot_P20815 [extracellular] + pmet_HMR_2034 [cytosol] → estrone [cytosol] + formate [cytosol] + H2O [cytosol]

6850. (No3) (HMR_2034No3)
   5.31632e-06 prot_P11511 [extracellular] + pmet_HMR_2034 [cytosol] → estrone [cytosol] + formate [cytosol] + H2O [cytosol]

6851. (No4) (HMR_2034No4)
   2.26943e-06 prot_P04798 [extracellular] + pmet_HMR_2034 [cytosol] → estrone [cytosol] + formate [cytosol] + H2O [cytosol]

6852. (No5) (HMR_2034No5)
   2.26943e-06 prot_P24462 [extracellular] + pmet_HMR_2034 [cytosol] → estrone [cytosol] + formate [cytosol] + H2O [cytosol]

6853. (No6) (HMR_2034No6)
   2.26943e-06 prot_Q96SQ9 [extracellular] + pmet_HMR_2034 [cytosol] → estrone [cytosol] + formate [cytosol] + H2O [cytosol]

6854. (No7) (HMR_2034No7)
   0.000606502 prot_Q9HBI6 [extracellular] + pmet_HMR_2034 [cytosol] → estrone [cytosol] + formate [cytosol] + H2O [cytosol]

6855. (No8) (HMR_2034No8)
   2.26943e-06 prot_Q9HCS2 [extracellular] + pmet_HMR_2034 [cytosol] → estrone [cytosol] + formate [cytosol] + H2O [cytosol]

6856. (No1) (HMR_2036No1)
   4.78927e-05 prot_P37059 [extracellular] + pmet_HMR_2036 [cytosol] → estradiol-17beta [cytosol] + NADP+ [cytosol]

6857. (No2) (HMR_2036No2)
   4.78927e-05 prot_P56937 [extracellular] + pmet_HMR_2036 [cytosol] → estradiol-17beta [cytosol] + NADP+ [cytosol]

6858. (No3) (HMR_2036No3)
   1.55183e-06 prot_Q53GQ0 [extracellular] + pmet_HMR_2036 [cytosol] → estradiol-17beta [cytosol] + NADP+ [cytosol]

6859. (No4) (HMR_2036No4)
   4.78927e-05 prot_Q8NBQ5 [extracellular] + pmet_HMR_2036 [cytosol] → estradiol-17beta [cytosol] + NADP+ [cytosol]

6860. (No5) (HMR_2036No5)
   1.55183e-06 prot_Q92506 [extracellular] + pmet_HMR_2036 [cytosol] → estradiol-17beta [cytosol] + NADP+ [cytosol]

6861. (No1) (HMR_2038No1)
   pmet_HMR_2038 [cytosol] + 1.65344e-05 prot_P51689 [extracellular] → estrone [cytosol] + sulfate [cytosol]

6862. (No2) (HMR_2038No2)
   4.28669e-05 prot_P08842 [extracellular] + pmet_HMR_2038 [cytosol] → estrone [cytosol] + sulfate [cytosol]

6863. (No3) (HMR_2038No3)
   pmet_HMR_2038 [cytosol] + 1.65344e-05 prot_P51690 [extracellular] → estrone [cytosol] + sulfate [cytosol]

6864. (No1) (HMR_2042No1)
   2.17865e-05 prot_P10635 [extracellular] + pmet_HMR_2042 [cytosol] → 2-hydroxyestradiol-17beta [cytosol] + H2O [cytosol] + NADP+ [cytosol]

6865. (reversible) (No1) (HMR_2099_REVNo1)
   2-hydroxyestradiol-17beta [cytosol] + H2O2 [cytosol] + 2.90259e-07 prot_P30041 [extracellular] → 17beta-estradiol-2,3-semiquinone [cytosol] + 2 H+ [cytosol] + H2O [cytosol]
   Genes: PRDX6

6866. (No1) (HMR_2099No1)
   17beta-estradiol-2,3-semiquinone [cytosol] + 2 H+ [cytosol] + H2O [cytosol] + 1.32749e-08 prot_P30041 [extracellular] → 2-hydroxyestradiol-17beta [cytosol] + H2O2 [cytosol]
   Genes: PRDX6

6867. (No2) (HMR_2042No2)
   2.17865e-05 prot_P20815 [extracellular] + pmet_HMR_2042 [cytosol] → 2-hydroxyestradiol-17beta [cytosol] + H2O [cytosol] + NADP+ [cytosol]

6868. (No3) (HMR_2042No3)
   5.31632e-06 prot_P11511 [extracellular] + pmet_HMR_2042 [cytosol] → 2-hydroxyestradiol-17beta [cytosol] + H2O [cytosol] + NADP+ [cytosol]

6869. (No4) (HMR_2042No4)
   2.17865e-05 prot_P04798 [extracellular] + pmet_HMR_2042 [cytosol] → 2-hydroxyestradiol-17beta [cytosol] + H2O [cytosol] + NADP+ [cytosol]

6870. (No5) (HMR_2042No5)
   2.17865e-05 prot_P24462 [extracellular] + pmet_HMR_2042 [cytosol] → 2-hydroxyestradiol-17beta [cytosol] + H2O [cytosol] + NADP+ [cytosol]

6871. (No6) (HMR_2042No6)
   2.17865e-05 prot_Q96SQ9 [extracellular] + pmet_HMR_2042 [cytosol] → 2-hydroxyestradiol-17beta [cytosol] + H2O [cytosol] + NADP+ [cytosol]

6872. (No7) (HMR_2042No7)
   0.000606502 prot_Q9HBI6 [extracellular] + pmet_HMR_2042 [cytosol] → 2-hydroxyestradiol-17beta [cytosol] + H2O [cytosol] + NADP+ [cytosol]

6873. (No8) (HMR_2042No8)
   2.17865e-05 prot_Q9HCS2 [extracellular] + pmet_HMR_2042 [cytosol] → 2-hydroxyestradiol-17beta [cytosol] + H2O [cytosol] + NADP+ [cytosol]

6874. (No1) (HMR_2043No1)
   2.17865e-05 prot_P10635 [extracellular] + pmet_HMR_2043 [endoplasmic reticulum] → 2-hydroxyestradiol-17beta [endoplasmic reticulum] + H2O [endoplasmic reticulum] + NADP+ [endoplasmic reticulum]

6875. (No2) (HMR_2043No2)
   2.17865e-05 prot_P20815 [extracellular] + pmet_HMR_2043 [endoplasmic reticulum] → 2-hydroxyestradiol-17beta [endoplasmic reticulum] + H2O [endoplasmic reticulum] + NADP+ [endoplasmic reticulum]

6876. (No3) (HMR_2043No3)
   5.31632e-06 prot_P11511 [extracellular] + pmet_HMR_2043 [endoplasmic reticulum] → 2-hydroxyestradiol-17beta [endoplasmic reticulum] + H2O [endoplasmic reticulum] + NADP+ [endoplasmic reticulum]

6877. (No4) (HMR_2043No4)
   2.17865e-05 prot_P04798 [extracellular] + pmet_HMR_2043 [endoplasmic reticulum] → 2-hydroxyestradiol-17beta [endoplasmic reticulum] + H2O [endoplasmic reticulum] + NADP+ [endoplasmic reticulum]

6878. (No5) (HMR_2043No5)
   2.17865e-05 prot_P24462 [extracellular] + pmet_HMR_2043 [endoplasmic reticulum] → 2-hydroxyestradiol-17beta [endoplasmic reticulum] + H2O [endoplasmic reticulum] + NADP+ [endoplasmic reticulum]

6879. (No6) (HMR_2043No6)
   2.17865e-05 prot_Q96SQ9 [extracellular] + pmet_HMR_2043 [endoplasmic reticulum] → 2-hydroxyestradiol-17beta [endoplasmic reticulum] + H2O [endoplasmic reticulum] + NADP+ [endoplasmic reticulum]

6880. (No7) (HMR_2043No7)
   0.000606502 prot_Q9HBI6 [extracellular] + pmet_HMR_2043 [endoplasmic reticulum] → 2-hydroxyestradiol-17beta [endoplasmic reticulum] + H2O [endoplasmic reticulum] + NADP+ [endoplasmic reticulum]

6881. (No8) (HMR_2043No8)
   2.17865e-05 prot_Q9HCS2 [extracellular] + pmet_HMR_2043 [endoplasmic reticulum] → 2-hydroxyestradiol-17beta [endoplasmic reticulum] + H2O [endoplasmic reticulum] + NADP+ [endoplasmic reticulum]

6882. (No1) (HMR_2044No1)
   0.000280584 prot_P21964 [extracellular] + pmet_HMR_2044 [cytosol] → 2-hydroxyestradiol-17beta [cytosol] + SAM [cytosol]

6883. (No2) (HMR_2044No2)
   0.000280584 prot_Q8WZ04 [extracellular] + pmet_HMR_2044 [cytosol] → 2-hydroxyestradiol-17beta [cytosol] + SAM [cytosol]

6884. (No1) (HMR_2045No1)
   0.000280584 prot_P21964 [extracellular] + pmet_HMR_2045 [cytosol] → 2-methoxyestradiol-17beta [cytosol] + SAH [cytosol]

6885. (No2) (HMR_2045No2)
   0.000280584 prot_Q8WZ04 [extracellular] + pmet_HMR_2045 [cytosol] → 2-methoxyestradiol-17beta [cytosol] + SAH [cytosol]

6886. (No1) (HMR_2048No1)
   0.000280584 prot_P21964 [extracellular] + pmet_HMR_2048 [cytosol] → 4-methoxy-17beta-estradiol [cytosol] + SAH [cytosol]

6887. (No2) (HMR_2048No2)
   0.000280584 prot_Q8WZ04 [extracellular] + pmet_HMR_2048 [cytosol] → 4-methoxy-17beta-estradiol [cytosol] + SAH [cytosol]

6888. (No1) (HMR_2052No1)
   0.000280584 prot_P21964 [extracellular] + pmet_HMR_2052 [cytosol] → 4-methoxyestrone [cytosol] + SAH [cytosol]

6889. (No2) (HMR_2052No2)
   0.000280584 prot_Q8WZ04 [extracellular] + pmet_HMR_2052 [cytosol] → 4-methoxyestrone [cytosol] + SAH [cytosol]

6890. (No1) (HMR_2053No1)
   2.17865e-05 prot_P10635 [extracellular] + pmet_HMR_2053 [cytosol] → 16alpha-hydroxyestrone [cytosol] + H2O [cytosol] + NADP+ [cytosol]

6891. (No2) (HMR_2053No2)
   2.17865e-05 prot_P20815 [extracellular] + pmet_HMR_2053 [cytosol] → 16alpha-hydroxyestrone [cytosol] + H2O [cytosol] + NADP+ [cytosol]

6892. (No3) (HMR_2053No3)
   5.31632e-06 prot_P11511 [extracellular] + pmet_HMR_2053 [cytosol] → 16alpha-hydroxyestrone [cytosol] + H2O [cytosol] + NADP+ [cytosol]

6893. (No4) (HMR_2053No4)
   2.17865e-05 prot_P04798 [extracellular] + pmet_HMR_2053 [cytosol] → 16alpha-hydroxyestrone [cytosol] + H2O [cytosol] + NADP+ [cytosol]

6894. (No5) (HMR_2053No5)
   2.17865e-05 prot_P24462 [extracellular] + pmet_HMR_2053 [cytosol] → 16alpha-hydroxyestrone [cytosol] + H2O [cytosol] + NADP+ [cytosol]

6895. (No6) (HMR_2053No6)
   2.17865e-05 prot_Q96SQ9 [extracellular] + pmet_HMR_2053 [cytosol] → 16alpha-hydroxyestrone [cytosol] + H2O [cytosol] + NADP+ [cytosol]

6896. (No7) (HMR_2053No7)
   0.000606502 prot_Q9HBI6 [extracellular] + pmet_HMR_2053 [cytosol] → 16alpha-hydroxyestrone [cytosol] + H2O [cytosol] + NADP+ [cytosol]

6897. (No8) (HMR_2053No8)
   2.17865e-05 prot_Q9HCS2 [extracellular] + pmet_HMR_2053 [cytosol] → 16alpha-hydroxyestrone [cytosol] + H2O [cytosol] + NADP+ [cytosol]

6898. (No1) (HMR_2054No1)
   2.17865e-05 prot_P10635 [extracellular] + pmet_HMR_2054 [endoplasmic reticulum] → 16alpha-hydroxyestrone [endoplasmic reticulum] + H2O [endoplasmic reticulum] + NADP+ [endoplasmic reticulum]

6899. (No2) (HMR_2054No2)
   2.17865e-05 prot_P20815 [extracellular] + pmet_HMR_2054 [endoplasmic reticulum] → 16alpha-hydroxyestrone [endoplasmic reticulum] + H2O [endoplasmic reticulum] + NADP+ [endoplasmic reticulum]

6900. (No3) (HMR_2054No3)
   5.31632e-06 prot_P11511 [extracellular] + pmet_HMR_2054 [endoplasmic reticulum] → 16alpha-hydroxyestrone [endoplasmic reticulum] + H2O [endoplasmic reticulum] + NADP+ [endoplasmic reticulum]

6901. (No4) (HMR_2054No4)
   2.17865e-05 prot_P04798 [extracellular] + pmet_HMR_2054 [endoplasmic reticulum] → 16alpha-hydroxyestrone [endoplasmic reticulum] + H2O [endoplasmic reticulum] + NADP+ [endoplasmic reticulum]

6902. (No5) (HMR_2054No5)
   2.17865e-05 prot_P24462 [extracellular] + pmet_HMR_2054 [endoplasmic reticulum] → 16alpha-hydroxyestrone [endoplasmic reticulum] + H2O [endoplasmic reticulum] + NADP+ [endoplasmic reticulum]

6903. (No6) (HMR_2054No6)
   2.17865e-05 prot_Q96SQ9 [extracellular] + pmet_HMR_2054 [endoplasmic reticulum] → 16alpha-hydroxyestrone [endoplasmic reticulum] + H2O [endoplasmic reticulum] + NADP+ [endoplasmic reticulum]

6904. (No7) (HMR_2054No7)
   0.000606502 prot_Q9HBI6 [extracellular] + pmet_HMR_2054 [endoplasmic reticulum] → 16alpha-hydroxyestrone [endoplasmic reticulum] + H2O [endoplasmic reticulum] + NADP+ [endoplasmic reticulum]

6905. (No8) (HMR_2054No8)
   2.17865e-05 prot_Q9HCS2 [extracellular] + pmet_HMR_2054 [endoplasmic reticulum] → 16alpha-hydroxyestrone [endoplasmic reticulum] + H2O [endoplasmic reticulum] + NADP+ [endoplasmic reticulum]

6906. (No1) (HMR_2058No1)
   0.000280584 prot_P21964 [extracellular] + pmet_HMR_2058 [cytosol] → 2-methoxyestrone [cytosol] + SAH [cytosol]

6907. (No2) (HMR_2058No2)
   0.000280584 prot_Q8WZ04 [extracellular] + pmet_HMR_2058 [cytosol] → 2-methoxyestrone [cytosol] + SAH [cytosol]

6908. (No1) (HMR_2059No1)
   0.000280584 prot_P21964 [extracellular] + pmet_HMR_2059 [endoplasmic reticulum] → 2-methoxyestrone [endoplasmic reticulum] + SAH [endoplasmic reticulum]

6909. (No2) (HMR_2059No2)
   0.000280584 prot_Q8WZ04 [extracellular] + pmet_HMR_2059 [endoplasmic reticulum] → 2-methoxyestrone [endoplasmic reticulum] + SAH [endoplasmic reticulum]

6910. (No1) (HMR_2060No1)
   0.000280584 prot_P21964 [extracellular] + pmet_HMR_2060 [cytosol] → 2-hydroxyestrone [cytosol] + SAM [cytosol]

6911. (No1) (HMR_2061No1)
   2-hydroxyestrone [cytosol] + H2O2 [cytosol] + 2.90259e-07 prot_P30041 [extracellular] → estrone-2,3-semiquinone [cytosol] + 2 H+ [cytosol] + H2O [cytosol]
   Genes: PRDX6

6912. (reversible) (No1) (HMR_2061_REVNo1)
   estrone-2,3-semiquinone [cytosol] + 2 H+ [cytosol] + H2O [cytosol] + 1.32749e-08 prot_P30041 [extracellular] → 2-hydroxyestrone [cytosol] + H2O2 [cytosol]
   Genes: PRDX6

6913. (No2) (HMR_2060No2)
   0.000280584 prot_Q8WZ04 [extracellular] + pmet_HMR_2060 [cytosol] → 2-hydroxyestrone [cytosol] + SAM [cytosol]

6914. (No1) (HMR_2068No1)
   2.89352e-08 prot_P10620 [extracellular] + pmet_HMR_2068 [cytosol] → estrone-2,3-quinone [cytosol] + GSH [cytosol]

6915. (No2) (HMR_2068No2)
   2.89352e-08 prot_Q9H4Y5 [extracellular] + pmet_HMR_2068 [cytosol] → estrone-2,3-quinone [cytosol] + GSH [cytosol]

6916. (No3) (HMR_2068No3)
   2.89352e-08 prot_Q99735 [extracellular] + pmet_HMR_2068 [cytosol] → estrone-2,3-quinone [cytosol] + GSH [cytosol]

6917. (No4) (HMR_2068No4)
   2.89352e-08 prot_O43708 [extracellular] + pmet_HMR_2068 [cytosol] → estrone-2,3-quinone [cytosol] + GSH [cytosol]

6918. (No5) (HMR_2068No5)
   2.89352e-08 prot_P09488 [extracellular] + pmet_HMR_2068 [cytosol] → estrone-2,3-quinone [cytosol] + GSH [cytosol]

6919. (No6) (HMR_2068No6)
   2.89352e-08 prot_P21266 [extracellular] + pmet_HMR_2068 [cytosol] → estrone-2,3-quinone [cytosol] + GSH [cytosol]

6920. (No7) (HMR_2068No7)
   2.89352e-08 prot_O14880 [extracellular] + pmet_HMR_2068 [cytosol] → estrone-2,3-quinone [cytosol] + GSH [cytosol]

6921. (No8) (HMR_2068No8)
   2.89352e-08 prot_P78417 [extracellular] + pmet_HMR_2068 [cytosol] → estrone-2,3-quinone [cytosol] + GSH [cytosol]

6922. (No9) (HMR_2068No9)
   2.89352e-08 prot_Q03013 [extracellular] + pmet_HMR_2068 [cytosol] → estrone-2,3-quinone [cytosol] + GSH [cytosol]

6923. (No10) (HMR_2068No10)
   2.89352e-08 prot_O15217 [extracellular] + pmet_HMR_2068 [cytosol] → estrone-2,3-quinone [cytosol] + GSH [cytosol]

6924. (No11) (HMR_2068No11)
   2.89352e-08 prot_Q9Y2Q3 [extracellular] + pmet_HMR_2068 [cytosol] → estrone-2,3-quinone [cytosol] + GSH [cytosol]

6925. (No12) (HMR_2068No12)
   2.89352e-08 prot_P28161 [extracellular] + pmet_HMR_2068 [cytosol] → estrone-2,3-quinone [cytosol] + GSH [cytosol]

6926. (No13) (HMR_2068No13)
   2.89352e-08 prot_P08263 [extracellular] + pmet_HMR_2068 [cytosol] → estrone-2,3-quinone [cytosol] + GSH [cytosol]

6927. (No14) (HMR_2068No14)
   2.89352e-08 prot_P09210 [extracellular] + pmet_HMR_2068 [cytosol] → estrone-2,3-quinone [cytosol] + GSH [cytosol]

6928. (No1) (HMR_2069No1)
   2.89352e-08 prot_P10620 [extracellular] + pmet_HMR_2069 [mitochondria] → estrone-2,3-quinone [mitochondria] + GSH [mitochondria]

6929. (No2) (HMR_2069No2)
   2.89352e-08 prot_Q9H4Y5 [extracellular] + pmet_HMR_2069 [mitochondria] → estrone-2,3-quinone [mitochondria] + GSH [mitochondria]

6930. (No3) (HMR_2069No3)
   2.89352e-08 prot_Q99735 [extracellular] + pmet_HMR_2069 [mitochondria] → estrone-2,3-quinone [mitochondria] + GSH [mitochondria]

6931. (No4) (HMR_2069No4)
   2.89352e-08 prot_O43708 [extracellular] + pmet_HMR_2069 [mitochondria] → estrone-2,3-quinone [mitochondria] + GSH [mitochondria]

6932. (No5) (HMR_2069No5)
   2.89352e-08 prot_P09488 [extracellular] + pmet_HMR_2069 [mitochondria] → estrone-2,3-quinone [mitochondria] + GSH [mitochondria]

6933. (No6) (HMR_2069No6)
   2.89352e-08 prot_P21266 [extracellular] + pmet_HMR_2069 [mitochondria] → estrone-2,3-quinone [mitochondria] + GSH [mitochondria]

6934. (No7) (HMR_2069No7)
   2.89352e-08 prot_O14880 [extracellular] + pmet_HMR_2069 [mitochondria] → estrone-2,3-quinone [mitochondria] + GSH [mitochondria]

6935. (No8) (HMR_2069No8)
   2.89352e-08 prot_P78417 [extracellular] + pmet_HMR_2069 [mitochondria] → estrone-2,3-quinone [mitochondria] + GSH [mitochondria]

6936. (No9) (HMR_2069No9)
   2.89352e-08 prot_Q03013 [extracellular] + pmet_HMR_2069 [mitochondria] → estrone-2,3-quinone [mitochondria] + GSH [mitochondria]

6937. (No10) (HMR_2069No10)
   2.89352e-08 prot_O15217 [extracellular] + pmet_HMR_2069 [mitochondria] → estrone-2,3-quinone [mitochondria] + GSH [mitochondria]

6938. (No11) (HMR_2069No11)
   2.89352e-08 prot_Q9Y2Q3 [extracellular] + pmet_HMR_2069 [mitochondria] → estrone-2,3-quinone [mitochondria] + GSH [mitochondria]

6939. (No12) (HMR_2069No12)
   2.89352e-08 prot_P28161 [extracellular] + pmet_HMR_2069 [mitochondria] → estrone-2,3-quinone [mitochondria] + GSH [mitochondria]

6940. (No13) (HMR_2069No13)
   2.89352e-08 prot_P08263 [extracellular] + pmet_HMR_2069 [mitochondria] → estrone-2,3-quinone [mitochondria] + GSH [mitochondria]

6941. (No14) (HMR_2069No14)
   2.89352e-08 prot_P09210 [extracellular] + pmet_HMR_2069 [mitochondria] → estrone-2,3-quinone [mitochondria] + GSH [mitochondria]

6942. (No1) (HMR_2070No1)
   2.89352e-08 prot_P10620 [extracellular] + pmet_HMR_2070 [endoplasmic reticulum] → estrone-2,3-quinone [endoplasmic reticulum] + GSH [endoplasmic reticulum]

6943. (No2) (HMR_2070No2)
   2.89352e-08 prot_Q9H4Y5 [extracellular] + pmet_HMR_2070 [endoplasmic reticulum] → estrone-2,3-quinone [endoplasmic reticulum] + GSH [endoplasmic reticulum]

6944. (No3) (HMR_2070No3)
   2.89352e-08 prot_Q99735 [extracellular] + pmet_HMR_2070 [endoplasmic reticulum] → estrone-2,3-quinone [endoplasmic reticulum] + GSH [endoplasmic reticulum]

6945. (No4) (HMR_2070No4)
   2.89352e-08 prot_O43708 [extracellular] + pmet_HMR_2070 [endoplasmic reticulum] → estrone-2,3-quinone [endoplasmic reticulum] + GSH [endoplasmic reticulum]

6946. (No5) (HMR_2070No5)
   2.89352e-08 prot_P09488 [extracellular] + pmet_HMR_2070 [endoplasmic reticulum] → estrone-2,3-quinone [endoplasmic reticulum] + GSH [endoplasmic reticulum]

6947. (No6) (HMR_2070No6)
   2.89352e-08 prot_P21266 [extracellular] + pmet_HMR_2070 [endoplasmic reticulum] → estrone-2,3-quinone [endoplasmic reticulum] + GSH [endoplasmic reticulum]

6948. (No7) (HMR_2070No7)
   2.89352e-08 prot_O14880 [extracellular] + pmet_HMR_2070 [endoplasmic reticulum] → estrone-2,3-quinone [endoplasmic reticulum] + GSH [endoplasmic reticulum]

6949. (No8) (HMR_2070No8)
   2.89352e-08 prot_P78417 [extracellular] + pmet_HMR_2070 [endoplasmic reticulum] → estrone-2,3-quinone [endoplasmic reticulum] + GSH [endoplasmic reticulum]

6950. (No9) (HMR_2070No9)
   2.89352e-08 prot_Q03013 [extracellular] + pmet_HMR_2070 [endoplasmic reticulum] → estrone-2,3-quinone [endoplasmic reticulum] + GSH [endoplasmic reticulum]

6951. (No10) (HMR_2070No10)
   2.89352e-08 prot_O15217 [extracellular] + pmet_HMR_2070 [endoplasmic reticulum] → estrone-2,3-quinone [endoplasmic reticulum] + GSH [endoplasmic reticulum]

6952. (No11) (HMR_2070No11)
   2.89352e-08 prot_Q9Y2Q3 [extracellular] + pmet_HMR_2070 [endoplasmic reticulum] → estrone-2,3-quinone [endoplasmic reticulum] + GSH [endoplasmic reticulum]

6953. (No12) (HMR_2070No12)
   2.89352e-08 prot_P28161 [extracellular] + pmet_HMR_2070 [endoplasmic reticulum] → estrone-2,3-quinone [endoplasmic reticulum] + GSH [endoplasmic reticulum]

6954. (No13) (HMR_2070No13)
   2.89352e-08 prot_P08263 [extracellular] + pmet_HMR_2070 [endoplasmic reticulum] → estrone-2,3-quinone [endoplasmic reticulum] + GSH [endoplasmic reticulum]

6955. (No14) (HMR_2070No14)
   2.89352e-08 prot_P09210 [extracellular] + pmet_HMR_2070 [endoplasmic reticulum] → estrone-2,3-quinone [endoplasmic reticulum] + GSH [endoplasmic reticulum]

6956. (No1) (HMR_2071No1)
   2.89352e-08 prot_P10620 [extracellular] + pmet_HMR_2071 [peroxisome] → estrone-2,3-quinone [peroxisome] + GSH [peroxisome]

6957. (No2) (HMR_2071No2)
   2.89352e-08 prot_Q9H4Y5 [extracellular] + pmet_HMR_2071 [peroxisome] → estrone-2,3-quinone [peroxisome] + GSH [peroxisome]

6958. (No3) (HMR_2071No3)
   2.89352e-08 prot_Q99735 [extracellular] + pmet_HMR_2071 [peroxisome] → estrone-2,3-quinone [peroxisome] + GSH [peroxisome]

6959. (No4) (HMR_2071No4)
   2.89352e-08 prot_O43708 [extracellular] + pmet_HMR_2071 [peroxisome] → estrone-2,3-quinone [peroxisome] + GSH [peroxisome]

6960. (No5) (HMR_2071No5)
   2.89352e-08 prot_P09488 [extracellular] + pmet_HMR_2071 [peroxisome] → estrone-2,3-quinone [peroxisome] + GSH [peroxisome]

6961. (No6) (HMR_2071No6)
   2.89352e-08 prot_P21266 [extracellular] + pmet_HMR_2071 [peroxisome] → estrone-2,3-quinone [peroxisome] + GSH [peroxisome]

6962. (No7) (HMR_2071No7)
   2.89352e-08 prot_O14880 [extracellular] + pmet_HMR_2071 [peroxisome] → estrone-2,3-quinone [peroxisome] + GSH [peroxisome]

6963. (No8) (HMR_2071No8)
   2.89352e-08 prot_P78417 [extracellular] + pmet_HMR_2071 [peroxisome] → estrone-2,3-quinone [peroxisome] + GSH [peroxisome]

6964. (No9) (HMR_2071No9)
   2.89352e-08 prot_Q03013 [extracellular] + pmet_HMR_2071 [peroxisome] → estrone-2,3-quinone [peroxisome] + GSH [peroxisome]

6965. (No10) (HMR_2071No10)
   2.89352e-08 prot_O15217 [extracellular] + pmet_HMR_2071 [peroxisome] → estrone-2,3-quinone [peroxisome] + GSH [peroxisome]

6966. (No11) (HMR_2071No11)
   2.89352e-08 prot_Q9Y2Q3 [extracellular] + pmet_HMR_2071 [peroxisome] → estrone-2,3-quinone [peroxisome] + GSH [peroxisome]

6967. (No12) (HMR_2071No12)
   2.89352e-08 prot_P28161 [extracellular] + pmet_HMR_2071 [peroxisome] → estrone-2,3-quinone [peroxisome] + GSH [peroxisome]

6968. (No13) (HMR_2071No13)
   2.89352e-08 prot_P08263 [extracellular] + pmet_HMR_2071 [peroxisome] → estrone-2,3-quinone [peroxisome] + GSH [peroxisome]

6969. (No14) (HMR_2071No14)
   2.89352e-08 prot_P09210 [extracellular] + pmet_HMR_2071 [peroxisome] → estrone-2,3-quinone [peroxisome] + GSH [peroxisome]

6970. (No1) (HMR_2072No1)
   2.89352e-08 prot_P10620 [extracellular] + pmet_HMR_2072 [cytosol] → estrone-2,3-quinone [cytosol] + GSH [cytosol]

6971. (No2) (HMR_2072No2)
   2.89352e-08 prot_Q9H4Y5 [extracellular] + pmet_HMR_2072 [cytosol] → estrone-2,3-quinone [cytosol] + GSH [cytosol]

6972. (No3) (HMR_2072No3)
   2.89352e-08 prot_Q99735 [extracellular] + pmet_HMR_2072 [cytosol] → estrone-2,3-quinone [cytosol] + GSH [cytosol]

6973. (No4) (HMR_2072No4)
   2.89352e-08 prot_O43708 [extracellular] + pmet_HMR_2072 [cytosol] → estrone-2,3-quinone [cytosol] + GSH [cytosol]

6974. (No5) (HMR_2072No5)
   2.89352e-08 prot_P09488 [extracellular] + pmet_HMR_2072 [cytosol] → estrone-2,3-quinone [cytosol] + GSH [cytosol]

6975. (No6) (HMR_2072No6)
   2.89352e-08 prot_P21266 [extracellular] + pmet_HMR_2072 [cytosol] → estrone-2,3-quinone [cytosol] + GSH [cytosol]

6976. (No7) (HMR_2072No7)
   2.89352e-08 prot_O14880 [extracellular] + pmet_HMR_2072 [cytosol] → estrone-2,3-quinone [cytosol] + GSH [cytosol]

6977. (No8) (HMR_2072No8)
   2.89352e-08 prot_P78417 [extracellular] + pmet_HMR_2072 [cytosol] → estrone-2,3-quinone [cytosol] + GSH [cytosol]

6978. (No9) (HMR_2072No9)
   2.89352e-08 prot_Q03013 [extracellular] + pmet_HMR_2072 [cytosol] → estrone-2,3-quinone [cytosol] + GSH [cytosol]

6979. (No10) (HMR_2072No10)
   2.89352e-08 prot_O15217 [extracellular] + pmet_HMR_2072 [cytosol] → estrone-2,3-quinone [cytosol] + GSH [cytosol]

6980. (No11) (HMR_2072No11)
   2.89352e-08 prot_Q9Y2Q3 [extracellular] + pmet_HMR_2072 [cytosol] → estrone-2,3-quinone [cytosol] + GSH [cytosol]

6981. (No12) (HMR_2072No12)
   2.89352e-08 prot_P28161 [extracellular] + pmet_HMR_2072 [cytosol] → estrone-2,3-quinone [cytosol] + GSH [cytosol]

6982. (No13) (HMR_2072No13)
   2.89352e-08 prot_P08263 [extracellular] + pmet_HMR_2072 [cytosol] → estrone-2,3-quinone [cytosol] + GSH [cytosol]

6983. (No14) (HMR_2072No14)
   2.89352e-08 prot_P09210 [extracellular] + pmet_HMR_2072 [cytosol] → estrone-2,3-quinone [cytosol] + GSH [cytosol]

6984. (No1) (HMR_2073No1)
   2.89352e-08 prot_P10620 [extracellular] + pmet_HMR_2073 [mitochondria] → estrone-2,3-quinone [mitochondria] + GSH [mitochondria]

6985. (No2) (HMR_2073No2)
   2.89352e-08 prot_Q9H4Y5 [extracellular] + pmet_HMR_2073 [mitochondria] → estrone-2,3-quinone [mitochondria] + GSH [mitochondria]

6986. (No3) (HMR_2073No3)
   2.89352e-08 prot_Q99735 [extracellular] + pmet_HMR_2073 [mitochondria] → estrone-2,3-quinone [mitochondria] + GSH [mitochondria]

6987. (No4) (HMR_2073No4)
   2.89352e-08 prot_O43708 [extracellular] + pmet_HMR_2073 [mitochondria] → estrone-2,3-quinone [mitochondria] + GSH [mitochondria]

6988. (No5) (HMR_2073No5)
   2.89352e-08 prot_P09488 [extracellular] + pmet_HMR_2073 [mitochondria] → estrone-2,3-quinone [mitochondria] + GSH [mitochondria]

6989. (No6) (HMR_2073No6)
   2.89352e-08 prot_P21266 [extracellular] + pmet_HMR_2073 [mitochondria] → estrone-2,3-quinone [mitochondria] + GSH [mitochondria]

6990. (No7) (HMR_2073No7)
   2.89352e-08 prot_O14880 [extracellular] + pmet_HMR_2073 [mitochondria] → estrone-2,3-quinone [mitochondria] + GSH [mitochondria]

6991. (No8) (HMR_2073No8)
   2.89352e-08 prot_P78417 [extracellular] + pmet_HMR_2073 [mitochondria] → estrone-2,3-quinone [mitochondria] + GSH [mitochondria]

6992. (No9) (HMR_2073No9)
   2.89352e-08 prot_Q03013 [extracellular] + pmet_HMR_2073 [mitochondria] → estrone-2,3-quinone [mitochondria] + GSH [mitochondria]

6993. (No10) (HMR_2073No10)
   2.89352e-08 prot_O15217 [extracellular] + pmet_HMR_2073 [mitochondria] → estrone-2,3-quinone [mitochondria] + GSH [mitochondria]

6994. (No11) (HMR_2073No11)
   2.89352e-08 prot_Q9Y2Q3 [extracellular] + pmet_HMR_2073 [mitochondria] → estrone-2,3-quinone [mitochondria] + GSH [mitochondria]

6995. (No12) (HMR_2073No12)
   2.89352e-08 prot_P28161 [extracellular] + pmet_HMR_2073 [mitochondria] → estrone-2,3-quinone [mitochondria] + GSH [mitochondria]

6996. (No13) (HMR_2073No13)
   2.89352e-08 prot_P08263 [extracellular] + pmet_HMR_2073 [mitochondria] → estrone-2,3-quinone [mitochondria] + GSH [mitochondria]

6997. (No14) (HMR_2073No14)
   2.89352e-08 prot_P09210 [extracellular] + pmet_HMR_2073 [mitochondria] → estrone-2,3-quinone [mitochondria] + GSH [mitochondria]

6998. (No1) (HMR_2074No1)
   2.89352e-08 prot_P10620 [extracellular] + pmet_HMR_2074 [endoplasmic reticulum] → estrone-2,3-quinone [endoplasmic reticulum] + GSH [endoplasmic reticulum]

6999. (No2) (HMR_2074No2)
   2.89352e-08 prot_Q9H4Y5 [extracellular] + pmet_HMR_2074 [endoplasmic reticulum] → estrone-2,3-quinone [endoplasmic reticulum] + GSH [endoplasmic reticulum]

7000. (No3) (HMR_2074No3)
   2.89352e-08 prot_Q99735 [extracellular] + pmet_HMR_2074 [endoplasmic reticulum] → estrone-2,3-quinone [endoplasmic reticulum] + GSH [endoplasmic reticulum]

7001. (No4) (HMR_2074No4)
   2.89352e-08 prot_O43708 [extracellular] + pmet_HMR_2074 [endoplasmic reticulum] → estrone-2,3-quinone [endoplasmic reticulum] + GSH [endoplasmic reticulum]

7002. (No5) (HMR_2074No5)
   2.89352e-08 prot_P09488 [extracellular] + pmet_HMR_2074 [endoplasmic reticulum] → estrone-2,3-quinone [endoplasmic reticulum] + GSH [endoplasmic reticulum]

7003. (No6) (HMR_2074No6)
   2.89352e-08 prot_P21266 [extracellular] + pmet_HMR_2074 [endoplasmic reticulum] → estrone-2,3-quinone [endoplasmic reticulum] + GSH [endoplasmic reticulum]

7004. (No7) (HMR_2074No7)
   2.89352e-08 prot_O14880 [extracellular] + pmet_HMR_2074 [endoplasmic reticulum] → estrone-2,3-quinone [endoplasmic reticulum] + GSH [endoplasmic reticulum]

7005. (No8) (HMR_2074No8)
   2.89352e-08 prot_P78417 [extracellular] + pmet_HMR_2074 [endoplasmic reticulum] → estrone-2,3-quinone [endoplasmic reticulum] + GSH [endoplasmic reticulum]

7006. (No9) (HMR_2074No9)
   2.89352e-08 prot_Q03013 [extracellular] + pmet_HMR_2074 [endoplasmic reticulum] → estrone-2,3-quinone [endoplasmic reticulum] + GSH [endoplasmic reticulum]

7007. (No10) (HMR_2074No10)
   2.89352e-08 prot_O15217 [extracellular] + pmet_HMR_2074 [endoplasmic reticulum] → estrone-2,3-quinone [endoplasmic reticulum] + GSH [endoplasmic reticulum]

7008. (No11) (HMR_2074No11)
   2.89352e-08 prot_Q9Y2Q3 [extracellular] + pmet_HMR_2074 [endoplasmic reticulum] → estrone-2,3-quinone [endoplasmic reticulum] + GSH [endoplasmic reticulum]

7009. (No12) (HMR_2074No12)
   2.89352e-08 prot_P28161 [extracellular] + pmet_HMR_2074 [endoplasmic reticulum] → estrone-2,3-quinone [endoplasmic reticulum] + GSH [endoplasmic reticulum]

7010. (No13) (HMR_2074No13)
   2.89352e-08 prot_P08263 [extracellular] + pmet_HMR_2074 [endoplasmic reticulum] → estrone-2,3-quinone [endoplasmic reticulum] + GSH [endoplasmic reticulum]

7011. (No14) (HMR_2074No14)
   2.89352e-08 prot_P09210 [extracellular] + pmet_HMR_2074 [endoplasmic reticulum] → estrone-2,3-quinone [endoplasmic reticulum] + GSH [endoplasmic reticulum]

7012. (No1) (HMR_2075No1)
   2.89352e-08 prot_P10620 [extracellular] + pmet_HMR_2075 [peroxisome] → estrone-2,3-quinone [peroxisome] + GSH [peroxisome]

7013. (No2) (HMR_2075No2)
   2.89352e-08 prot_Q9H4Y5 [extracellular] + pmet_HMR_2075 [peroxisome] → estrone-2,3-quinone [peroxisome] + GSH [peroxisome]

7014. (No3) (HMR_2075No3)
   2.89352e-08 prot_Q99735 [extracellular] + pmet_HMR_2075 [peroxisome] → estrone-2,3-quinone [peroxisome] + GSH [peroxisome]

7015. (No4) (HMR_2075No4)
   2.89352e-08 prot_O43708 [extracellular] + pmet_HMR_2075 [peroxisome] → estrone-2,3-quinone [peroxisome] + GSH [peroxisome]

7016. (No5) (HMR_2075No5)
   2.89352e-08 prot_P09488 [extracellular] + pmet_HMR_2075 [peroxisome] → estrone-2,3-quinone [peroxisome] + GSH [peroxisome]

7017. (No6) (HMR_2075No6)
   2.89352e-08 prot_P21266 [extracellular] + pmet_HMR_2075 [peroxisome] → estrone-2,3-quinone [peroxisome] + GSH [peroxisome]

7018. (No7) (HMR_2075No7)
   2.89352e-08 prot_O14880 [extracellular] + pmet_HMR_2075 [peroxisome] → estrone-2,3-quinone [peroxisome] + GSH [peroxisome]

7019. (No8) (HMR_2075No8)
   2.89352e-08 prot_P78417 [extracellular] + pmet_HMR_2075 [peroxisome] → estrone-2,3-quinone [peroxisome] + GSH [peroxisome]

7020. (No9) (HMR_2075No9)
   2.89352e-08 prot_Q03013 [extracellular] + pmet_HMR_2075 [peroxisome] → estrone-2,3-quinone [peroxisome] + GSH [peroxisome]

7021. (No10) (HMR_2075No10)
   2.89352e-08 prot_O15217 [extracellular] + pmet_HMR_2075 [peroxisome] → estrone-2,3-quinone [peroxisome] + GSH [peroxisome]

7022. (No11) (HMR_2075No11)
   2.89352e-08 prot_Q9Y2Q3 [extracellular] + pmet_HMR_2075 [peroxisome] → estrone-2,3-quinone [peroxisome] + GSH [peroxisome]

7023. (No12) (HMR_2075No12)
   2.89352e-08 prot_P28161 [extracellular] + pmet_HMR_2075 [peroxisome] → estrone-2,3-quinone [peroxisome] + GSH [peroxisome]

7024. (No13) (HMR_2075No13)
   2.89352e-08 prot_P08263 [extracellular] + pmet_HMR_2075 [peroxisome] → estrone-2,3-quinone [peroxisome] + GSH [peroxisome]

7025. (No14) (HMR_2075No14)
   2.89352e-08 prot_P09210 [extracellular] + pmet_HMR_2075 [peroxisome] → estrone-2,3-quinone [peroxisome] + GSH [peroxisome]

7026. (No1) (HMR_2083No1)
   2.89352e-08 prot_P10620 [extracellular] + pmet_HMR_2083 [cytosol] → estrone-3,4-quinone [cytosol] + GSH [cytosol]

7027. (No2) (HMR_2083No2)
   2.89352e-08 prot_Q9H4Y5 [extracellular] + pmet_HMR_2083 [cytosol] → estrone-3,4-quinone [cytosol] + GSH [cytosol]

7028. (No3) (HMR_2083No3)
   2.89352e-08 prot_Q99735 [extracellular] + pmet_HMR_2083 [cytosol] → estrone-3,4-quinone [cytosol] + GSH [cytosol]

7029. (No4) (HMR_2083No4)
   2.89352e-08 prot_O43708 [extracellular] + pmet_HMR_2083 [cytosol] → estrone-3,4-quinone [cytosol] + GSH [cytosol]

7030. (No5) (HMR_2083No5)
   2.89352e-08 prot_P09488 [extracellular] + pmet_HMR_2083 [cytosol] → estrone-3,4-quinone [cytosol] + GSH [cytosol]

7031. (No6) (HMR_2083No6)
   2.89352e-08 prot_P21266 [extracellular] + pmet_HMR_2083 [cytosol] → estrone-3,4-quinone [cytosol] + GSH [cytosol]

7032. (No7) (HMR_2083No7)
   2.89352e-08 prot_O14880 [extracellular] + pmet_HMR_2083 [cytosol] → estrone-3,4-quinone [cytosol] + GSH [cytosol]

7033. (No8) (HMR_2083No8)
   2.89352e-08 prot_P78417 [extracellular] + pmet_HMR_2083 [cytosol] → estrone-3,4-quinone [cytosol] + GSH [cytosol]

7034. (No9) (HMR_2083No9)
   2.89352e-08 prot_Q03013 [extracellular] + pmet_HMR_2083 [cytosol] → estrone-3,4-quinone [cytosol] + GSH [cytosol]

7035. (No10) (HMR_2083No10)
   2.89352e-08 prot_O15217 [extracellular] + pmet_HMR_2083 [cytosol] → estrone-3,4-quinone [cytosol] + GSH [cytosol]

7036. (No11) (HMR_2083No11)
   2.89352e-08 prot_Q9Y2Q3 [extracellular] + pmet_HMR_2083 [cytosol] → estrone-3,4-quinone [cytosol] + GSH [cytosol]

7037. (No12) (HMR_2083No12)
   2.89352e-08 prot_P28161 [extracellular] + pmet_HMR_2083 [cytosol] → estrone-3,4-quinone [cytosol] + GSH [cytosol]

7038. (No13) (HMR_2083No13)
   2.89352e-08 prot_P08263 [extracellular] + pmet_HMR_2083 [cytosol] → estrone-3,4-quinone [cytosol] + GSH [cytosol]

7039. (No14) (HMR_2083No14)
   2.89352e-08 prot_P09210 [extracellular] + pmet_HMR_2083 [cytosol] → estrone-3,4-quinone [cytosol] + GSH [cytosol]

7040. (No1) (HMR_2084No1)
   2.89352e-08 prot_P10620 [extracellular] + pmet_HMR_2084 [mitochondria] → estrone-3,4-quinone [mitochondria] + GSH [mitochondria]

7041. (No2) (HMR_2084No2)
   2.89352e-08 prot_Q9H4Y5 [extracellular] + pmet_HMR_2084 [mitochondria] → estrone-3,4-quinone [mitochondria] + GSH [mitochondria]

7042. (No3) (HMR_2084No3)
   2.89352e-08 prot_Q99735 [extracellular] + pmet_HMR_2084 [mitochondria] → estrone-3,4-quinone [mitochondria] + GSH [mitochondria]

7043. (No4) (HMR_2084No4)
   2.89352e-08 prot_O43708 [extracellular] + pmet_HMR_2084 [mitochondria] → estrone-3,4-quinone [mitochondria] + GSH [mitochondria]

7044. (No5) (HMR_2084No5)
   2.89352e-08 prot_P09488 [extracellular] + pmet_HMR_2084 [mitochondria] → estrone-3,4-quinone [mitochondria] + GSH [mitochondria]

7045. (No6) (HMR_2084No6)
   2.89352e-08 prot_P21266 [extracellular] + pmet_HMR_2084 [mitochondria] → estrone-3,4-quinone [mitochondria] + GSH [mitochondria]

7046. (No7) (HMR_2084No7)
   2.89352e-08 prot_O14880 [extracellular] + pmet_HMR_2084 [mitochondria] → estrone-3,4-quinone [mitochondria] + GSH [mitochondria]

7047. (No8) (HMR_2084No8)
   2.89352e-08 prot_P78417 [extracellular] + pmet_HMR_2084 [mitochondria] → estrone-3,4-quinone [mitochondria] + GSH [mitochondria]

7048. (No9) (HMR_2084No9)
   2.89352e-08 prot_Q03013 [extracellular] + pmet_HMR_2084 [mitochondria] → estrone-3,4-quinone [mitochondria] + GSH [mitochondria]

7049. (No10) (HMR_2084No10)
   2.89352e-08 prot_O15217 [extracellular] + pmet_HMR_2084 [mitochondria] → estrone-3,4-quinone [mitochondria] + GSH [mitochondria]

7050. (No11) (HMR_2084No11)
   2.89352e-08 prot_Q9Y2Q3 [extracellular] + pmet_HMR_2084 [mitochondria] → estrone-3,4-quinone [mitochondria] + GSH [mitochondria]

7051. (No12) (HMR_2084No12)
   2.89352e-08 prot_P28161 [extracellular] + pmet_HMR_2084 [mitochondria] → estrone-3,4-quinone [mitochondria] + GSH [mitochondria]

7052. (No13) (HMR_2084No13)
   2.89352e-08 prot_P08263 [extracellular] + pmet_HMR_2084 [mitochondria] → estrone-3,4-quinone [mitochondria] + GSH [mitochondria]

7053. (No14) (HMR_2084No14)
   2.89352e-08 prot_P09210 [extracellular] + pmet_HMR_2084 [mitochondria] → estrone-3,4-quinone [mitochondria] + GSH [mitochondria]

7054. (No1) (HMR_2085No1)
   2.89352e-08 prot_P10620 [extracellular] + pmet_HMR_2085 [endoplasmic reticulum] → estrone-3,4-quinone [endoplasmic reticulum] + GSH [endoplasmic reticulum]

7055. (No2) (HMR_2085No2)
   2.89352e-08 prot_Q9H4Y5 [extracellular] + pmet_HMR_2085 [endoplasmic reticulum] → estrone-3,4-quinone [endoplasmic reticulum] + GSH [endoplasmic reticulum]

7056. (No3) (HMR_2085No3)
   2.89352e-08 prot_Q99735 [extracellular] + pmet_HMR_2085 [endoplasmic reticulum] → estrone-3,4-quinone [endoplasmic reticulum] + GSH [endoplasmic reticulum]

7057. (No4) (HMR_2085No4)
   2.89352e-08 prot_O43708 [extracellular] + pmet_HMR_2085 [endoplasmic reticulum] → estrone-3,4-quinone [endoplasmic reticulum] + GSH [endoplasmic reticulum]

7058. (No5) (HMR_2085No5)
   2.89352e-08 prot_P09488 [extracellular] + pmet_HMR_2085 [endoplasmic reticulum] → estrone-3,4-quinone [endoplasmic reticulum] + GSH [endoplasmic reticulum]

7059. (No6) (HMR_2085No6)
   2.89352e-08 prot_P21266 [extracellular] + pmet_HMR_2085 [endoplasmic reticulum] → estrone-3,4-quinone [endoplasmic reticulum] + GSH [endoplasmic reticulum]

7060. (No7) (HMR_2085No7)
   2.89352e-08 prot_O14880 [extracellular] + pmet_HMR_2085 [endoplasmic reticulum] → estrone-3,4-quinone [endoplasmic reticulum] + GSH [endoplasmic reticulum]

7061. (No8) (HMR_2085No8)
   2.89352e-08 prot_P78417 [extracellular] + pmet_HMR_2085 [endoplasmic reticulum] → estrone-3,4-quinone [endoplasmic reticulum] + GSH [endoplasmic reticulum]

7062. (No9) (HMR_2085No9)
   2.89352e-08 prot_Q03013 [extracellular] + pmet_HMR_2085 [endoplasmic reticulum] → estrone-3,4-quinone [endoplasmic reticulum] + GSH [endoplasmic reticulum]

7063. (No10) (HMR_2085No10)
   2.89352e-08 prot_O15217 [extracellular] + pmet_HMR_2085 [endoplasmic reticulum] → estrone-3,4-quinone [endoplasmic reticulum] + GSH [endoplasmic reticulum]

7064. (No11) (HMR_2085No11)
   2.89352e-08 prot_Q9Y2Q3 [extracellular] + pmet_HMR_2085 [endoplasmic reticulum] → estrone-3,4-quinone [endoplasmic reticulum] + GSH [endoplasmic reticulum]

7065. (No12) (HMR_2085No12)
   2.89352e-08 prot_P28161 [extracellular] + pmet_HMR_2085 [endoplasmic reticulum] → estrone-3,4-quinone [endoplasmic reticulum] + GSH [endoplasmic reticulum]

7066. (No13) (HMR_2085No13)
   2.89352e-08 prot_P08263 [extracellular] + pmet_HMR_2085 [endoplasmic reticulum] → estrone-3,4-quinone [endoplasmic reticulum] + GSH [endoplasmic reticulum]

7067. (No14) (HMR_2085No14)
   2.89352e-08 prot_P09210 [extracellular] + pmet_HMR_2085 [endoplasmic reticulum] → estrone-3,4-quinone [endoplasmic reticulum] + GSH [endoplasmic reticulum]

7068. (No1) (HMR_2086No1)
   2.89352e-08 prot_P10620 [extracellular] + pmet_HMR_2086 [peroxisome] → estrone-3,4-quinone [peroxisome] + GSH [peroxisome]

7069. (No2) (HMR_2086No2)
   2.89352e-08 prot_Q9H4Y5 [extracellular] + pmet_HMR_2086 [peroxisome] → estrone-3,4-quinone [peroxisome] + GSH [peroxisome]

7070. (No3) (HMR_2086No3)
   2.89352e-08 prot_Q99735 [extracellular] + pmet_HMR_2086 [peroxisome] → estrone-3,4-quinone [peroxisome] + GSH [peroxisome]

7071. (No4) (HMR_2086No4)
   2.89352e-08 prot_O43708 [extracellular] + pmet_HMR_2086 [peroxisome] → estrone-3,4-quinone [peroxisome] + GSH [peroxisome]

7072. (No5) (HMR_2086No5)
   2.89352e-08 prot_P09488 [extracellular] + pmet_HMR_2086 [peroxisome] → estrone-3,4-quinone [peroxisome] + GSH [peroxisome]